bin18.mdl (vicru93/Community-scale-metabolic-modelling-in-AD): Inorganic Ion Transport and Metabolism
Organism: an organism or community that the file does not name
7 reactions and 6 genes.
The model file names no subsystems; reactions are grouped by the subsystem or pathway that their identifiers have in BiGG, VMH, KEGG or MetaCyc, so a group may be only a fragment of its pathway.

1. Cadmium-translocating P-type ATPase (rxn05516_c0), EC 3.6.3.46, 3.6.3.3
   H2O [cytosol] + ATP [cytosol] + Cd2+ [cytosol] => ADP [cytosol] + Phosphate [cytosol] + H+ [cytosol] + Cd2+ [extracellular space]
   Genes: bin18.fa_assembly.RAST.CDS.1024 and bin18.fa_assembly.RAST.CDS.1619

2. Copper-transporting ATPase (rxn05528_c0), EC 3.6.3.-, 3.6.3.4
   H2O [cytosol] + ATP [cytosol] + Cu2+ [cytosol] => ADP [cytosol] + Phosphate [cytosol] + Cu2+ [extracellular space] + H+ [cytosol]
   Genes: bin18.fa_assembly.RAST.CDS.1024 and bin18.fa_assembly.RAST.CDS.1619

3. iron (II) transport via diffusion (extracellular to periplasm) (rxn08475_c0)
   Fe2+ [cytosol] <=> Fe2+ [extracellular space]
   Genes: bin18.fa_assembly.RAST.CDS.1614 and bin18.fa_assembly.RAST.CDS.1635 and bin18.fa_assembly.RAST.CDS.1635_mRNA and bin18.fa_assembly.RAST.CDS.1614_mRNA

4. Mercury (Hg+2) ABC transporter (periplasm) (rxn08715_c0)
   H2O [cytosol] + ATP [cytosol] + Hg2+ [cytosol] => ADP [cytosol] + Phosphate [cytosol] + H+ [cytosol] + Hg2+ [extracellular space]
   Genes: bin18.fa_assembly.RAST.CDS.1024 and bin18.fa_assembly.RAST.CDS.1619

5. ATP phosphohydrolase (ferric-ion-transporting) (rxn05195_c0), EC 3.6.3.30
   H2O [cytosol] + ATP [cytosol] + fe3 [extracellular space] => ADP [cytosol] + Phosphate [cytosol] + H+ [cytosol] + fe3 [cytosol]

6. enterobactin Fe(III) binding (spontaneous) (rxn08502_e0)
   Enterobactin + fe3 <=> Fe-enterochlin  (extracellular space)

7. Chloride/proton antiport (rxn08233_c0)
   H+ [cytosol] + 2 Cl- [extracellular space] => H+ [extracellular space] + 2 Cl- [cytosol]